dTDP-alpha-D-mycaminose biosynthesis in an organism or community that the file does not name
Subsystem of myb71 (jotech/gapseq), a genome-scale metabolic model of an organism or community that the file does not name. It holds 3 reactions and 3 genes.

1. dTTP:alpha-D-glucose-1-phosphate thymidylyltransferase (rxn01675_c0), EC 2.7.7.24
   Glucose-1-phosphate + TTP ⇌ PPi + dTDPglucose  (cytosol)
   Genes: MYb71_1_589

2. dTDPglucose 4,6-hydro-lyase (rxn01997_c0), EC 4.2.1.46
   dTDPglucose → H2O + dTDP-4-oxo-6-deoxy-D-glucose  (cytosol)
   Genes: MYb71_1_587

3. dTDP-3-amino-3,6-dideoxy-alpha-D-glucopyranose:2-oxoglutarate aminotransferase (rxn04285_c0), EC 2.6.1.89
   L-Glutamate + dTDP-3-oxo-6-deoxy-D-glucose ⇌ 2-Oxoglutarate + dTDP-3-amino-3,6-dideoxy-D-glucose  (cytosol)
   Genes: MYb71_1_1922

Genes: MYb71_1_589, MYb71_1_587, MYb71_1_1922